# Cardiolipin Biosynthesis CL(12:0/17:0/i-21:0/25:0) (PW192765)

Organism: Homo sapiens
Category: Metabolic

## Summary
Cardiolipin (CL) is an important component of the inner mitochondrial membrane where it constitutes about 20% of the total lipid composition. It is essential for the optimal function of numerous enzymes that are involved in mitochondrial energy metabolism (Wikipedia). Cardiolipin biosynthesis occurs mainly in the mitochondria, but there also exists an alternative synthesis route for CDP-diacylglycerol that takes place in the endoplasmic reticulum. This second route may supplement this pathway. All membrane-localized enzymes are coloured dark green in the image. First, dihydroxyacetone phosphate (or glycerone phosphate) from glycolysis is used by the cytosolic enzyme glycerol-3-phosphate dehydrogenase [NAD(+)] to synthesize sn-glycerol 3-phosphate. Second, the mitochondrial outer membrane enzyme glycerol-3-phosphate acyltransferase esterifies an acyl-group to the sn-1 position of sn-glycerol 3-phosphate to form 1-acyl-sn-glycerol 3-phosphate (lysophosphatidic acid or LPA). Third, the enzyme 1-acyl-sn-glycerol-3-phosphate acyltransferase converts LPA into phosphatidic acid (PA or 1,2-diacyl-sn-glycerol 3-phosphate) by esterifying an acyl-group to the sn-2 position of the glycerol backbone. PA is then transferred to the inner mitochondrial membrane to continue cardiolipin synthesis. Fourth, magnesium-dependent phosphatidate cytidylyltransferase catalyzes the conversion of PA into CDP-diacylglycerol. Fifth, CDP-diacylglycerol--glycerol-3-phosphate 3-phosphatidyltransferase synthesizes phosphatidylglycerophosphate (PGP). Sixth, phosphatidylglycerophosphatase and protein-tyrosine phosphatase dephosphorylates PGP to form phosphatidylglycerol (PG). Last, cardiolipin synthase catalyzes the synthesis of cardiolipin by transferring a phosphatidyl group from a second CDP-diacylglycerol to PG. It requires a divalent metal cation cofactor.

## References
PMID 16678169, PMID 21173190, PMID 22409430, PMID 18238778, PMID 16460752